Phenylpropanoid biosynthesis in an organism or community that the file does not name
Subsystem of PstKB (ampinzonv/PstKB), a genome-scale metabolic model of an organism or community that the file does not name. It holds 32 reactions and 1 gene.
The model file names no subsystems; reactions are grouped by the subsystem or pathway that their identifiers have in BiGG, VMH, KEGG or MetaCyc, so a group may be only a fragment of its pathway.

1. 4-Hydroxycinnamyl aldehyde:NADP+ oxidoreductase (CoA-hydroxycinnamoylating) (rxn01181_c0), EC 1.2.1.44
   H+ + NADPH + 4-Coumaroyl-CoA ⇌ NADP + CoA + p-Coumaraldehyde  (cytosol)

2. 4-Coumaryl alcohol:NADP+ oxidoreductase (rxn02814_c0), EC 1.1.1.195
   H+ + NADPH + p-Coumaraldehyde ⇌ NADP + p-Coumaryl alcohol  (cytosol)

3. Caffeate:CoA ligase (AMP-forming) (rxn01427_c0), EC 6.2.1.12
   ATP + CoA + Caffeate → PPi + H+ + AMP + Caffeoyl-CoA  (cytosol)

4. Caffeoyl-CoA:quinate O-(3,4-dihydroxycinnamoyl)transferase (rxn01429_c0), EC 2.3.1.99, 2.3.1.133, 3.1.2.-
   Caffeoyl-CoA + Quinate → CoA + Chlorogenate  (cytosol)
   Genes: G_LOC102588095 [LOC102588095]

5. RXN-2621 (rxn23803_c0), EC 3.1.2.-
   Caffeoyl-CoA + Shikimate → CoA + (3R,4R,5R)-5-{[(2E)-3-(3,4-dihydroxyphenyl)prop-2-enoyl]oxy}-3,4-dihydroxycyclohex-1-ene-1-carboxylate  (cytosol)
   Genes: G_LOC102588095 [LOC102588095]

6. trans-Cinnamate:CoA ligase (AMP-forming) (rxn01613_c0), EC 6.2.1.-, 6.2.1.12
   ATP + CoA + (E)-Cinnamate → PPi + H+ + AMP + Cinnamoyl-CoA  (cytosol)

7. 4-Coumaroyl-CoA:shikimate O-(hydroxycinnamoyl)transferase (rxn01743_c0), EC 2.3.1.133
   4-Coumaroyl-CoA + Shikimate → CoA + 4-Coumaroylshikimate  (cytosol)
   Genes: G_LOC102588095 [LOC102588095]

8. RXN-2581 (rxn23801_c0), EC 1.14.13.36
   H+ + O2 + NADPH + 4-Coumaroylshikimate → H2O + NADP + (3R,4R,5R)-5-{[(2E)-3-(3,4-dihydroxyphenyl)prop-2-enoyl]oxy}-3,4-dihydroxycyclohex-1-ene-1-carboxylate  (cytosol)

9. coniferyl alcohol:NADP+ oxidoreductase (rxn01887_w0), EC 1.1.1.194, 1.1.1.195
   NADP + Coniferol ⇌ H+ + NADPH + Ferulaldehyde  (compartment w0)

10. S-Adenosyl-L-methionine:3,4-dihydroxy-trans-cinnamate 3-O-methyltransferase (rxn02414_c0), EC 2.1.1.68
   S-Adenosyl-L-methionine + Caffeate ⇌ H+ + S-Adenosyl-homocysteine + Ferulate  (cytosol)

11. S-Adenosyl-L-methionine:3,4-dihydroxy-trans-cinnamate 3-O-methyltransferase (rxn01712_c0), EC 2.1.1.68
   S-Adenosyl-L-methionine + 5-Hydroxyferulate ⇌ H+ + S-Adenosyl-homocysteine + Sinapate  (cytosol)

12. S-adenosyl-L-methionine:3,4-dihydroxy-trans-cinnamate 3-O-methyltransferase (rxn04430_c0), EC 2.1.1.68
   S-Adenosyl-L-methionine + 5-Hydroxyconiferaldehyde ⇌ H+ + S-Adenosyl-homocysteine + Sinapaldehyde  (cytosol)

13. Sinapyl alcohol:NADP+ oxidoreductase (rxn02758_c0), EC 1.1.1.195
   H+ + NADPH + Sinapaldehyde ⇌ NADP + Sinapyl alcohol  (cytosol)

14. UDPglucose:coniferyl-alcohol 4'-beta-D-glucosyltransferase (rxn02575_c0), EC 2.4.1.111
   UDP-glucose + Sinapyl alcohol ⇌ UDP + Syringin  (cytosol)

15. sinapoyl aldehyde:NADP oxidoreductase (rxn05143_c0), EC 1.2.1.68
   H2O + NADP + Sinapaldehyde ⇌ 2 H+ + NADPH + Sinapate  (cytosol)

16. Ferulate:CoA ligase (AMP-forming) (rxn01571_c0), EC 6.2.1.34, 6.2.1.12
   ATP + CoA + Ferulate → PPi + H+ + AMP + Feruloyl-CoA  (cytosol)

17. Coniferyl aldehyde:NADP+ oxidoreductase (CoA-feruloylating) (rxn01570_c0), EC 1.2.1.44
   NADP + CoA + Ferulaldehyde ⇌ H+ + NADPH + Feruloyl-CoA  (cytosol)

18. rxn02554 (rxn02554_c0), EC 1.14.13.-
   H+ + O2 + NADPH + Ferulate → H2O + NADP + 5-Hydroxyferulate  (cytosol)

19. Coniferyl aldehyde:NAD oxidoreductase (rxn03970_c0), EC 1.2.1.68
   H2O + NAD + Ferulaldehyde ⇌ 2 H+ + NADH + Ferulate  (cytosol)

20. Coniferyl aldehyde:NADP oxidoreductase (rxn03971_c0), EC 1.2.1.68
   H2O + NADP + Ferulaldehyde ⇌ 2 H+ + NADPH + Ferulate  (cytosol)

21. rxn02554 (rxn02554_r0), EC 1.14.13.-
   H+ + NADPH + O2 + Ferulate → NADP + H2O + 5-Hydroxyferulate  (r0)

22. Sinapyl alcohol:NADP+ oxidoreductase (rxn02758_w0), EC 1.1.1.195
   H+ + NADPH + Sinapaldehyde ⇌ NADP + Sinapyl alcohol  (compartment w0)

23. 4-Coumaryl alcohol:NADP+ oxidoreductase (rxn02814_w0), EC 1.1.1.195
   H+ + NADPH + p-Coumaraldehyde ⇌ NADP + p-Coumaryl alcohol  (compartment w0)

24. trans-5-O-(4-coumaroyl)-D-quinate,NADPH:oxygen oxidoreductase (3'-hydorxylating)_r0 (rxn03016_r0), EC 1.14.13.36
   H+ + NADPH + O2 + p-Coumaroyl quinic acid → NADP + H2O + Chlorogenate  (r0)

25. rxn04426 (rxn04426_r0), EC 1.14.13.-
   H+ + NADPH + O2 + Ferulaldehyde → NADP + H2O + 5-Hydroxyconiferaldehyde  (r0)

26. p-coumaroyl-CoA:quinate hydroxycinnamoyltransferase (rxn05136_c0), EC 2.3.1.133
   4-Coumaroyl-CoA + Quinate → CoA + p-Coumaroyl quinic acid  (cytosol)
   Genes: G_LOC102588095 [LOC102588095]

27. trans-5-O-(4-coumaroyl)-D-quinate,NADPH:oxygen oxidoreductase (3'-hydorxylating) (rxn03016_c0), EC 1.14.13.36
   H+ + O2 + NADPH + p-Coumaroyl quinic acid → H2O + NADP + Chlorogenate  (cytosol)

28. RXN-2581 (rxn23801_r0), EC 1.14.13.36
   H+ + NADPH + O2 + 4-Coumaroylshikimate → NADP + H2O + (3R,4R,5R)-5-{[(2E)-3-(3,4-dihydroxyphenyl)prop-2-enoyl]oxy}-3,4-dihydroxycyclohex-1-ene-1-carboxylate  (r0)

29. coniferyl alcohol:NADP+ oxidoreductase (rxn01887_c0), EC 1.1.1.194, 1.1.1.195
   NADP + Coniferol ⇌ H+ + NADPH + Ferulaldehyde  (cytosol)

30. rxn04426 (rxn04426_c0), EC 1.14.13.-
   H+ + O2 + NADPH + Ferulaldehyde → H2O + NADP + 5-Hydroxyconiferaldehyde  (cytosol)

31. UDPglucose:coniferyl-alcohol 4'-beta-D-glucosyltransferase (rxn01888_c0), EC 2.4.1.111
   UDP-glucose + Coniferol ⇌ UDP + Coniferin  (cytosol)

32. Coniferin beta-D-glucosidase (rxn15348_c0), EC 3.2.1.126
   H2O + Coniferin → Coniferol + beta-D-Glucose  (cytosol)